One subsystem of . (ModelSEED/MicrobiomeNotebooks), a genome-scale metabolic model of Alistipes shahii WAL 8301: 4 reactions and 6 genes.
The model file names no subsystems; reactions are grouped by the subsystem or pathway that their identifiers have in BiGG, VMH, KEGG or MetaCyc, so a group may be only a fragment of its pathway.

1. rxn02527, EC 1.1.1.-
   NADH + H+ + Butanal -> NAD + n-Butanol  (cytosol)
   Genes: PBKEAC_03290

2. Acetoacetate:CoA ligase (AMP-forming), EC 6.2.1.16
   ATP + CoA + Acetoacetate -> PPi + AMP + H+ + Acetoacetyl-CoA  (cytosol)
   Genes: PBKEAC_01355 or PBKEAC_11070 or PBKEAC_15395

3. butanoyl-CoA:phosphate butanoyltransferase, EC 2.3.1.19
   Phosphate + Butyryl-CoA -> CoA + Butanoylphosphate  (cytosol)
   Genes: PBKEAC_12560

4. ATP:butanoate 1-phosphotransferase, EC 2.7.2.7
   ADP + Butanoylphosphate -> ATP + Butyrate  (cytosol)
   Genes: PBKEAC_12555

Genes: PBKEAC_03290, PBKEAC_01355, PBKEAC_11070, PBKEAC_15395, PBKEAC_12560, PBKEAC_12555

Subsystem: Butanoate metabolism